# One carbon pool by folate - Bacillus anthracis A0248
KEGG pathway bai00670
Organism: Bacillus anthracis A0248 (Prokaryotes > Bacteria > Bacilli > Bacillus)
Derived from the reference map by orthology, which does not show that the pathway is active here.
Class: Metabolism > Metabolism of cofactors and vitamins

[C1-unit interconversion, prokaryotes (module M00140, complete in this genome)]
1) Tetrahydrofolate <=> 5,10-Methylenetetrahydrofolate. 5,10-Methylenetetrahydrofolate + Glycine + H2O <=> Tetrahydrofolate + L-Serine (R00945, EC 2.1.2.1). Catalysed by glycine hydroxymethyltransferase: glyA (BAA_5586).
2) 5,10-Methylenetetrahydrofolate <=> 5,10-Methenyltetrahydrofolate. 5,10-Methylenetetrahydrofolate + NADP+ <=> 5,10-Methenyltetrahydrofolate + NADPH (R01220, EC 1.5.1.5). Catalysed by methylenetetrahydrofolate dehydrogenase (NADP+) / methenyltetrahydrofolate cyclohydrolase: folD (BAA_4422).
3) 5,10-Methenyltetrahydrofolate <=> 10-Formyltetrahydrofolate. 5,10-Methenyltetrahydrofolate + H2O <=> 10-Formyltetrahydrofolate + H+ (R01655, EC 3.5.4.9). Catalysed by methylenetetrahydrofolate dehydrogenase (NADP+) / methenyltetrahydrofolate cyclohydrolase: folD.
4) 10-Formyltetrahydrofolate <=> Tetrahydrofolate. Tetrahydrofolate + Formate + ATP <=> ADP + Orthophosphate + 10-Formyltetrahydrofolate (R00943, EC 6.3.4.3). Catalysed by formate--tetrahydrofolate ligase: fhs (BAA_2173).

[Further reactions]
- L-Cystathionine => L-Cysteine. L-Cystathionine + H2O <=> L-Cysteine + Ammonia + 2-Oxobutanoate (R01001, EC 4.4.1.1). Catalysed by cystathionine gamma-lyase / homocysteine desulfhydrase: BAA_4620.
- L-Methionine => S-Adenosyl-L-methionine. Orthophosphate + Diphosphate + S-Adenosyl-L-methionine <=> ATP + L-Methionine + H2O (R00177, EC 2.5.1.6). Catalysed by S-adenosylmethionine synthetase: metK (BAA_5031).
- 5-Methyltetrahydrofolate <=> Tetrahydrofolate. 5-Methyltetrahydrofolate + L-Homocysteine <=> Tetrahydrofolate + L-Methionine (R00946, EC 2.1.1.13). Catalysed by 5-methyltetrahydrofolate--homocysteine methyltransferase: metH (BAA_4495); methionine synthase / methylenetetrahydrofolate reductase (NADH): BAA_4496.
- Tetrahydrofolate <=> 5,10-Methylenetetrahydrofolate. [Protein]-S8-aminomethyldihydrolipoyllysine + Tetrahydrofolate <=> Dihydrolipoylprotein + 5,10-Methylenetetrahydrofolate + Ammonia (R04125, EC 2.1.2.10). Catalysed by glycine cleavage system T protein (aminomethyltransferase): gcvT (BAA_4467).
- 5,10-Methylenetetrahydrofolate <=> Dihydrofolate. dUMP + 5,10-Methylenetetrahydrofolate <=> Dihydrofolate + dTMP (R02101, EC 2.1.1.45). Catalysed by thymidylate synthase: thyA (BAA_2300).
- Dihydrofolate <=> Tetrahydrofolate. Tetrahydrofolate + NAD+ <=> Dihydrofolate + NADH + H+ (R00936, EC 1.5.1.3). Catalysed by dihydrofolate reductase: dfrA (BAA_2301).
- Dihydrofolate <=> Tetrahydrofolate. Tetrahydrofolate + NADP+ <=> Dihydrofolate + NADPH + H+ (R00939, EC 1.5.1.3). Catalysed by dihydrofolate reductase: dfrA.
- 5,10-Methylenetetrahydrofolate <=> Tetrahydrofolate. 5,10-Methylenetetrahydrofolate + dUMP + NADPH + H+ <=> Tetrahydrofolate + dTMP + NADP+ (R06613, EC 2.1.1.148). Catalysed by thymidylate synthase (FAD): BAA_3835.
- 5,10-Methylenetetrahydrofolate => 5-Methyltetrahydrofolate. 5-Methyltetrahydrofolate + NAD+ <=> 5,10-Methylenetetrahydrofolate + NADH + H+ (R07168, EC 1.5.1.54). Catalysed by methionine synthase / methylenetetrahydrofolate reductase (NADH): BAA_4496.
- 5,10-Methenyltetrahydrofolate => Folinic acid. Folinic acid <=> 5,10-Methenyltetrahydrofolate + H2O (R02300, EC 2.1.2.10). Catalysed by glycine cleavage system T protein (aminomethyltransferase): gcvT.
- Folinic acid => 5,10-Methenyltetrahydrofolate. ATP + Folinic acid + H+ <=> ADP + Orthophosphate + 5,10-Methenyltetrahydrofolate (R02301, EC 6.3.3.2). Catalysed by 5-formyltetrahydrofolate cyclo-ligase: BAA_4508.
- 5,10-Methenyltetrahydrofolate => Tetrahydrofolate. 5'-Phosphoribosylglycinamide + 5,10-Methenyltetrahydrofolate + H2O <=> 5'-Phosphoribosyl-N-formylglycinamide + Tetrahydrofolate (R04326, EC 2.1.2.2). Catalysed by phosphoribosylglycinamide formyltransferase 1: purN (BAA_0352).
- 10-Formyltetrahydrofolate <=> Tetrahydrofolate. 10-Formyltetrahydrofolate + 5'-Phosphoribosylglycinamide <=> Tetrahydrofolate + 5'-Phosphoribosyl-N-formylglycinamide (R04325, EC 2.1.2.2). Catalysed by phosphoribosylglycinamide formyltransferase 1: purN.
- 10-Formyltetrahydrofolate <=> Tetrahydrofolate. 10-Formyltetrahydrofolate + 1-(5'-Phosphoribosyl)-5-amino-4-imidazolecarboxamide <=> Tetrahydrofolate + 1-(5'-Phosphoribosyl)-5-formamido-4-imidazolecarboxamide (R04560, EC 2.1.2.3). Catalysed by phosphoribosylaminoimidazolecarboxamide formyltransferase / IMP cyclohydrolase: purH (BAA_0353).
- Folate => Tetrahydrofolate. Tetrahydrofolate + 2 NAD+ <=> Folate + 2 NADH + 2 H+ (R00937, EC 1.5.1.3). Catalysed by dihydrofolate reductase: dfrA.
- Folate => Tetrahydrofolate. Tetrahydrofolate + 2 NADP+ <=> Folate + 2 NADPH + 2 H+ (R00940, EC 1.5.1.3). Catalysed by dihydrofolate reductase: dfrA.
- Folate <=> Dihydrofolate. Dihydrofolate + NAD+ <=> Folate + NADH + H+ (R02235, EC 1.5.1.3). Catalysed by dihydrofolate reductase: dfrA.
- Folate <=> Dihydrofolate. Dihydrofolate + NADP+ <=> Folate + NADPH + H+ (R02236, EC 1.5.1.3). Catalysed by dihydrofolate reductase: dfrA.

[Other genes on the map]
- yqhJ (BAA_4466): glycine cleavage system P-protein, subunit 1 [K00282; EC 1.4.4.2]
- yqhK (BAA_4465): glycine cleavage system P protein, subunit 2 [K00283; EC 1.4.4.2]
- acoL (BAA_2836): acetoin dehydrogenase complex, dihydrolipoamide dehydrogenase component [K00382; EC 1.8.1.4]
- pdhD (BAA_4204): pyruvate dehydrogenase complex E3 component, dihydrolipoamide dehydrogenase [K00382; EC 1.8.1.4]
- bfmbC (BAA_4404): 3-methyl-2-oxobutanoate dehydrogenase complex, dihydrolipoamide dehydrogenase component [K00382; EC 1.8.1.4]
- gcvH (BAA_5263): glycine cleavage system H protein [K02437]

[Modules complete in this genome]
- Tetrahydrofolate biosynthesis, GTP => THF (M00126)
- C1-unit interconversion, prokaryotes (M00140)
- Glycine cleavage system (M00621)
